Pathway: Protein export - Xanthomonas citri pv. fuscans
KEGG pathway xfu03060
Organism: Xanthomonas citri pv. fuscans (Prokaryotes > Bacteria > other Gammaproteobacteria > Xanthomonas)
Derived from the reference map by orthology, which does not show that the pathway is active here.
Class: Genetic Information Processing > Folding, sorting and degradation

## Genes
- secY (XFF4834R_chr09980): preprotein translocase subunit SecY [K03076]
- secE (XFF4834R_chr09650): preprotein translocase subunit SecE [K03073]
- secG (XFF4834R_chr27020): Probable preprotein translocase subunit SecG [K03075]
- secD (XFF4834R_chr25220): preprotein translocase subunit SecD [K03072]
- secF (XFF4834R_chr25210): Probable preprotein translocase subunit SecF [K03074]
- yajC (XFF4834R_chr25230): Probable preprotein translocase subunit YajC [K03210]
- yidC (XFF4834R_chr42960): putative inner membrane protein translocase component YidC [K03217]
- secA (XFF4834R_chr07920): preprotein translocase subunit, ATPase [K03070; EC 7.4.2.8]
- secB (XFF4834R_chr01920): preprotein translocase subunit SecB [K03071]
- ffh (XFF4834R_chr32460): Signal recognition particle protein [K03106; EC 3.6.5.4]
- ftsY (XFF4834R_chr25750): Probable cell division protein FtsY [K03110]
- tatA (XFF4834R_chr40920): twin arginine translocase protein A [K03116]
- tatB (XFF4834R_chr40910): sec-independent translocase tatB [K03117]
- tatC (XFF4834R_chr40900): Sec-independent protein translocase TatC [K03118]
- lepB (XFF4834R_chr31780): Signal peptidase I [K03100; EC 3.4.21.89]
- lspA (XFF4834R_chr32840): probable lipoprotein signal peptidase [K03101; EC 3.4.23.36]
- XFF4834R_pla00420: putative conjugal transfer protein TraF; peptidase
